A KEGG organism pathway
Organism: Shewanella sp. YLB-09 (Prokaryotes > Bacteria > other Gammaproteobacteria > Shewanella)
Genes are placed on KEGG's reference pathway by orthology. The organism may not use every step.
Only part of this genome's gene assignments is listed here.

Genes
  FS418_19765: aminotransferase class I/II-fold pyridoxal phosphate-dependent enzyme [K00600; EC 2.1.2.1]

Name of this pathway: Folate transport and metabolism - Shewanella sp. YLB-09
KEGG pathway shey04981
Class: Organismal Systems > Digestive system
